One subsystem of 1054460.4 (emmamglass/ProbioticsAndWomensHealth), a genome-scale metabolic model of Streptococcus pseudopneumoniae IS7493: 3 reactions and 3 genes.
The model file names no subsystems; reactions are grouped by the subsystem or pathway that their identifiers have in BiGG, VMH, KEGG or MetaCyc, so a group may be only a fragment of its pathway.
Identifiers like std:SPPN_06315 are KEGG genes, often of other species, which seem to stand in for this genome's matching genes.

- Ribitol 5-phosphate + CTP <-> CDP-ribitol + PPi in the cytosol. CTP:D-ribitol-5-phosphate cytidylyltransferase (EC 2.7.7.40), encoded by std:SPPN_06315.
- NADP + Ribitol 5-phosphate <-> NADPH + H+ + D-Ribulose5-phosphate in the cytosol. D-Ribitol-5-phosphate:NADP+ 2-oxidoreductase (EC 1.1.1.137, 1.1.1.405), encoded by std:SPPN_06310.
- UTP + Glucose-1-phosphate <-> PPi + UDP-glucose in the cytosol. GALU (EC 2.7.7.9), encoded by std:SPPN_10615.

Subsystem: Pentose and glucuronate interconversions